One subsystem of Model Exported from COBRA Toolbox (emilpaulitz/PCM), a genome-scale metabolic model of Arabidopsis thaliana: 3 reactions and 4 genes.

reaction | equation | compartment | EC | gene rule | PMID
sulfoquinovosyl transferase | UDP-6-sulfoquinovose [chloroplast] + [GL0201] DG(18:1(9Z)/16:0), prokaryotic [chloroplastMembrane] → Uridine diphosphate [chloroplast] + H+, proton [chloroplast] + [GL0501] SQDG(18:1(9Z)/16:0), prokaryotic [chloroplastMembrane] | several | 2.4.1.- | SQD2 | -
omega-6 fatty acid desaturase, chloroplastic | O2, oxygen [chloroplast] + 2 H+, proton [chloroplast] + 2 Reduced ferredoxin [chloroplast] + [GL0501] SQDG(18:1(9Z)/16:0), prokaryotic [chloroplastMembrane] → 2 H2O, water [chloroplast] + 2 Oxidized ferredoxin [chloroplast] + [GL0501] SQDG(18:2(9Z,12Z)/16:0), prokaryotic [chloroplastMembrane] | several | 1.14.19.23 | FAD6 | -
sn-2 acyl-lipid omega-3 desaturase, chloroplastic | O2, oxygen [chloroplast] + 2 H+, proton [chloroplast] + 2 Reduced ferredoxin [chloroplast] + [GL0501] SQDG(18:2(9Z,12Z)/16:0), prokaryotic [chloroplastMembrane] → 2 H2O, water [chloroplast] + 2 Oxidized ferredoxin [chloroplast] + [GL0501] SQDG(18:3(9Z,12Z,15Z)/16:0), prokaryotic [chloroplastMembrane] | several | 1.14.19.35 | FAD7 or FAD8 | 15545277

Genes: FAD6, FAD7, FAD8, SQD2

Subsystem: sulfolipid synthesis, prokaryotic pathway